Polyketide sugar unit biosynthesis - Bacillus thuringiensis serovar thuringiensis IS5056
KEGG pathway btht00523
Organism: Bacillus thuringiensis serovar thuringiensis IS5056 (Prokaryotes > Bacteria > Bacilli > Bacillus)
Projected from a reference pathway through KEGG orthologs, so not all of it need apply to this organism.
Class: Metabolism > Metabolism of terpenoids and polyketides

## dTDP-L-Rha biosynthesis, Glc-1P => dTDP-L-Rha (module M00793, complete in this genome)
1) D-Glucose 1-phosphate => dTDP-glucose. dTTP + D-Glucose 1-phosphate <=> Diphosphate + dTDP-glucose (R02328, EC 2.7.7.24). Catalysed by glucose-1-phosphate thymidylyltransferase: H175_ch1163.
2) dTDP-glucose => dTDP-4-oxo-6-deoxy-D-glucose. dTDP-glucose <=> dTDP-4-oxo-6-deoxy-D-glucose + H2O (R06513, EC 4.2.1.46). Catalysed by dTDP-glucose 4,6-dehydratase: H175_ch1165.
3) dTDP-4-oxo-6-deoxy-D-glucose <=> dTDP-4-dehydro-beta-L-rhamnose (R06514, EC 5.1.3.13). Catalysed by dTDP-4-dehydrorhamnose 3,5-epimerase: H175_ch1164.
4) dTDP-4-dehydro-beta-L-rhamnose => dTDP-L-rhamnose. dTDP-L-rhamnose + NADP+ <=> dTDP-4-dehydro-beta-L-rhamnose + NADPH + H+ (R02777, EC 1.1.1.133). Catalysed by dTDP-4-dehydrorhamnose reductase: H175_ch1166.

## Compounds on the reference map, across all species
D-Glucose 1-phosphate; dTDP-4-dehydro-beta-L-rhamnose; dTDP-glucose; dTDP-6-deoxy-beta-L-talose; dTDP-L-rhamnose; dTDP-4-amino-4,6-dideoxy-D-glucose; dTDP-D-glucuronate; dTDP-3,4-dioxo-2,6-dideoxy-D-glucose; dTDP-D-fucose; dTDP-4-dimethylamino-4,6-dideoxy-5-C-methyl-D-allose; dTDP-4-oxo-5-C-methyl-L-rhamnose; dTDP-4-amino-4,6-dideoxy-5-C-methyl-D-allose; dTDP-4-oxo-6-deoxy-D-glucose; dTDP-3-oxo-6-deoxy-D-glucose; dTDP-3-oxo-4,6-dideoxy-D-glucose; dTDP-3-amino-3,4,6-trideoxy-D-glucose; dTDP-D-desosamine; dTDP-6-deoxy-D-allose; dTDP-3-methyl-4-oxo-2,6-dideoxy-L-allose; dTDP-L-mycarose; Maltol; dTDP-L-megosamine; dTDP-L-olivose; dTDP-L-oleandrose; dTDP-4-oxo-2,6-dideoxy-D-glucose; dTDP-3-amino-3,6-dideoxy-D-glucose; dTDP-4-oxo-6-deoxy-D-allose; dTDP-4-oxo-2,6-dideoxy-L-mannose; dTDP-4-oxo-2,6-dideoxy-D-allose; dTDP-D-mycaminose; dTDP-3-amino-2,3,6-trideoxy-4-keto-D-glucose; dTDP-5-dimethyl-L-lyxose; dTDP-3-oxo-2,6-dideoxy-D-glucose; dTDP-2,6-dideoxy-D-kanosamine; dTDP-D-angolosamine; dTDP-4-oxo-2,3,6-trideoxy-D-glucose; dTDP-4-amino-2,3,4,6-tetradeoxy-D-glucose; dTDP-D-forosamine; dTDP-3-methyl-4-oxo-2,6-dideoxy-D-glucose; dTDP-3-amino-3,6-dideoxy-alpha-D-galactopyranose; dTDP-3-dimethylamino-3,6-dideoxy-alpha-D-galactopyranose; dTDP-3-dehydro-6-deoxy-alpha-D-galactopyranose; dTDP-3-acetamido-3,6-dideoxy-alpha-D-galactopyranose; dTDP-alpha-D-fucofuranose; dTDP-3-O-methyl-4-oxo-2,6-dideoxy-L-mannose; dTDP-3-N,N-dimethylamino-2,3,6-trideoxy-4-keto-D-glucose; dTDP-3-N,N-dimethylamino-4-oxo-2,3,6-trideoxy-L-allose; dTDP-4-hydroxyamino-4,6-dideoxy-alpha-D-glucose; dTDP-4-deoxy-4-thio-alpha-D-digitoxose; dTDP-3-O-methyl-beta-L-rhamnose; dTDP-4-oxo-alpha-D-xylose; dTDP-4-oxo-2-deoxy-alpha-D-pentos-2-ene; dTDP-4-oxo-2-deoxy-beta-L-xylose; dTDP-4-amino-2,4-dideoxy-beta-L-xylose; dTDP-4-methylamino-2,4-dideoxy-beta-L-xylose; dTDP-4-ethylamino-3-O-methyl-2,4-dideoxy-L-threo-pentopyranose; dTDP-3-methyl-4-oxo-alpha-D-ribopyranose; dTDP-madurosamine

## Modules complete in this genome
dTDP-L-Rha biosynthesis, Glc-1P => dTDP-L-Rha (M00793)

## Related pathways
Novobiocin biosynthesis; Amino sugar and nucleotide sugar metabolism; Streptomycin biosynthesis
